One subsystem of AGORA2 Escherichia coli 95 0943, a genome-scale metabolic model of Escherichia coli 95 0943, version 2.01: 7 reactions and 6 genes.

1. carbamate hydro-lyase, EC 4.2.1.104
   Cyanate + H2O => Carbamate  (cytosol)
   Genes: WP_000616247.1 or EC950943_RS22335
   MetaNetX MNXR17227

2. carbamate hydro-lyase, EC 4.2.1.104
   Carbamate + 2 H+ <=> CO2 + Ammonium  (cytosol)
   Genes: WP_000616247.1 or EC950943_RS22335
   MetaNetX MNXR81877

3. Cyanate C-N-lyase
   Cyanate + H+ + Bicarbonate <=> Carbamate + CO2  (cytosol)
   Genes: EC950943_RS22335 or WP_000616247.1

4. NADH:hydroxylamine oxidoreductase
   H2O + NAD+ + Ammonium <=> 2 H+ + Hydroxylamine + NADH  (cytosol)
   Genes: EC950943_RS19675 or WP_000458817.1

5. nitric oxide dioxygenase, EC 1.14.12.17
   NADH + 2 Nitric oxide + 2 O2 => H+ + NAD+ + 2 Nitrate  (cytosol)
   Genes: 1005408.3.3448_88.peg
   MetaNetX MNXR3849

6. nitric oxide dioxygenase, EC 1.14.12.17
   NADPH + 2 Nitric oxide + 2 O2 => H+ + NADP+ + 2 Nitrate  (cytosol)
   Genes: 1005408.3.3448_88.peg
   MetaNetX MNXR3850

7. Ureidoglycolate hydrolase, EC 3.5.3.19
   H2O + 2 H+ + (-)-Ureidoglycolate => CO2 + glyoxylate + 2 Ammonium  (cytosol)
   Genes: EC950943_RS21475
   MetaNetX MNXR84388

Genes: WP_000616247.1, EC950943_RS22335, EC950943_RS19675, WP_000458817.1, 1005408.3.3448_88.peg, EC950943_RS21475

Subsystem: Nitrogen metabolism